Lactobacillus fermentum ATCC 14931 (Tjmoutinho/Lactobacillus): Drug metabolism - cytochrome P450
Organism: Limosilactobacillus fermentum ATCC 14931
3 reactions and 6 genes.
The model file names no subsystems; reactions are grouped by the subsystem or pathway that their identifiers have in BiGG, VMH, KEGG or MetaCyc, so a group may be only a fragment of its pathway.

reaction | equation | compartment | EC | gene rule | PMID
4-hydroxy-5-phenyltetrahydro-1,3-oxazin-2-one:NAD+ oxidoreductase | NAD + 4-Hydroxy-5-phenyltetrahydro-1,3-oxazin-2-one <-> NADH + H+ + 5-Phenyl-1,3-oxazinane-2,4-dione | cytosol | 1.1.1.1 | 525325_._3_._peg_._1039 or 525325_._3_._peg_._105 or 525325_._3_._peg_._1503 or 525325_._3_._peg_._1686 or 525325_._3_._peg_._441 or 525325_._3_._peg_._55 | -
alcophosphamide:NAD+ oxidoreductase | NADH + H+ + Aldophosphamide <-> NAD + Alcophosphamide | cytosol | 1.1.1.1 | 525325_._3_._peg_._1039 or 525325_._3_._peg_._105 or 525325_._3_._peg_._1503 or 525325_._3_._peg_._1686 or 525325_._3_._peg_._441 or 525325_._3_._peg_._55 | -
2-phenyl-1,3-propanediol monocarbamate:NAD+ oxidoreductase | NAD + 2-Phenyl-1,3-propanediol monocarbamate <-> NADH + H+ + 3-Carbamoyl-2-phenylpropionaldehyde | cytosol | 1.1.1.1 | 525325_._3_._peg_._1039 or 525325_._3_._peg_._105 or 525325_._3_._peg_._1503 or 525325_._3_._peg_._1686 or 525325_._3_._peg_._441 or 525325_._3_._peg_._55 | -

Genes: 525325_._3_._peg_._1039, 525325_._3_._peg_._105, 525325_._3_._peg_._1503, 525325_._3_._peg_._1686, 525325_._3_._peg_._441, 525325_._3_._peg_._55